Glyoxylate Metabolism in Escherichia coli (genome 562.17622)
Subsystem of BiGGr 562_17622, a genome-scale metabolic model of Escherichia coli (genome 562.17622). It holds 5 reactions and 4 genes.
The model file names no subsystems; reactions are grouped by the subsystem or pathway that their identifiers have in BiGG, VMH, KEGG or MetaCyc, so a group may be only a fragment of its pathway.

1. glycerate kinase, EC 2.7.1.31
   ATP(4-) + D-glycerate -> 3-phosphonato-D-glycerate(3-) + ADP(3-) + hydron  (cytosol)
   Genes: EPDCJKAB_03396

2. glyoxalate carboligase, EC 4.1.1.47
   2 glyoxylate + hydron -> 2-hydroxy-3-oxopropanoate + CO2  (cytosol)
   Genes: EPDCJKAB_03402

3. Glycolate dehydrogenase (NAD), EC 1.1.1.26, 1.1.1.29, 1.1.1.79
   glyoxylate + hydron + NADH(2-) -> glycolate + NAD(1-)  (cytosol)
   Genes: EPDCJKAB_00159 or EPDCJKAB_02862

4. Glycolate dehydrogenase (NADP), EC 1.1.1.79
   glyoxylate + hydron + NADPH(4-) -> glycolate + NADP(3-)  (cytosol)
   Genes: EPDCJKAB_02862 or EPDCJKAB_00159

5. Dehydroglycine Hydratase
   dehydroglycinate + H2O + hydron -> glyoxylate + ammonium  (cytosol)
   Genes: none (spontaneous)

Genes: EPDCJKAB_03402, EPDCJKAB_00159, EPDCJKAB_02862, EPDCJKAB_03396